AGORA2 Streptococcus pneumoniae 7533 05: Tryptophan metabolism
Organism: Streptococcus pneumoniae 7533 05
8 reactions and 11 genes.

1. anthranilate synthase, EC 4.1.3.27
   chorismate + L-glutamine → anthranilate + L-glutamate + H+ + Pyruvate  (cytosol)
   Genes: 760872.3.1695_2.peg or 760872.3.1696_1.peg
   MetaNetX MNXR32743

2. anthranilate phosphoribosyltransferase, EC 2.4.2.18
   anthranilate + 5-Phospho-alpha-D-ribose 1-diphosphate → Diphosphate + N-(5-Phospho-D-ribosyl)anthranilate  (cytosol)
   Genes: 760872.3.1694_5.peg
   MetaNetX MNXR68365

3. phosphoribosylanthranilate isomerase, EC 5.3.1.24
   N-(5-Phospho-D-ribosyl)anthranilate ⇌ 1-(2-Carboxyphenylamino)-1-deoxy-D-ribulose 5-phosphate  (cytosol)
   Genes: 760872.3.1692_6.peg
   MetaNetX MNXR4422

4. indole-3-glycerol-phosphate synthase, EC 4.1.1.48
   1-(2-Carboxyphenylamino)-1-deoxy-D-ribulose 5-phosphate + H+ → C-(3-Indolyl)-glycerol 3-phosphate + CO2 + H2O  (cytosol)
   Genes: 760872.3.1693_9.peg
   MetaNetX MNXR3091

5. tryptophan synthase (indoleglycerol phosphate), EC 4.2.1.20
   C-(3-Indolyl)-glycerol 3-phosphate + L-serine → Glyceraldehyde 3-phosphate + H2O + L-tryptophan  (cytosol)
   Genes: 760872.3.1690_10.peg or 760872.3.1691_11.peg
   MetaNetX MNXR7565

6. (1S,2R)-1-C-(indol-3-yl)glycerol 3-phosphate, EC 4.2.1.20
   C-(3-Indolyl)-glycerol 3-phosphate ⇌ Glyceraldehyde 3-phosphate + Indole  (cytosol)
   Genes: CN20_RS11445 and CN20_RS11450
   MetaNetX MNXR9546

7. tryptophan synthase (indole), EC 4.2.1.122, 4.2.1.20
   Indole + L-serine → H2O + L-tryptophan  (cytosol)
   Genes: CN20_RS11450 and CN20_RS11445

8. anthranilate synthase 2, EC 4.1.3.27
   chorismate + Ammonium → anthranilate + H2O + H+ + Pyruvate  (cytosol)
   Genes: CN20_RS11470 and CN20_RS11475
   MetaNetX MNXR81688

Genes: 760872.3.1694_5.peg, 760872.3.1695_2.peg, 760872.3.1696_1.peg, CN20_RS11470, CN20_RS11475, 760872.3.1693_9.peg, 760872.3.1692_6.peg, 760872.3.1690_10.peg, 760872.3.1691_11.peg, CN20_RS11450, CN20_RS11445